One subsystem of EMBL GEMs Thiobacimonas profunda JLT2016, a genome-scale metabolic model of Thiobacimonas profunda JLT2016: 7 reactions and 6 genes.
The model file names no subsystems; reactions are grouped by the subsystem or pathway that their identifiers have in BiGG, VMH, KEGG or MetaCyc, so a group may be only a fragment of its pathway.

1. 3  nucleotidase  3  AMP, EC 3.1.3.6
   H2O + 3'-AMP → Adenosine + Phosphate  (cytosol)
   Genes: WP_076623726.1

2. 3  nucleotidase  3  UMP, EC 3.1.3.6
   H2O + 3'-UMP → Phosphate + Uridine  (cytosol)
   Genes: WP_076623726.1

3. 3  nucleotidase  3  cMP, EC 3.1.3.6
   H2O + 3'-cmp → Cytidine + Phosphate  (cytosol)
   Genes: WP_076623726.1

4. 3  nucleotidase  guanosine 3  phosphate, EC 3.1.3.6
   H2O + 3'-GMP → Guanosine + Phosphate  (cytosol)
   Genes: WP_076623726.1

5. Phosphoribosylformylglycinamidine synthase, EC 6.3.5.3
   ATP + N2-Formyl-N1-(5-phospho-D-ribosyl)glycinamide + L-Glutamine + H2O → ADP + 2-(Formamido)-N1-(5-phospho-D-ribosyl)acetamidine + L-Glutamate + 2 H+ + Phosphate  (cytosol)
   Genes: WP_017468404.1 and WP_017469698.1 and WP_076624826.1

6. Phosphoribosylaminoimidazole synthetase, EC 6.3.3.1
   ATP + 2-(Formamido)-N1-(5-phospho-D-ribosyl)acetamidine → ADP + 5-amino-1-(5-phospho-D-ribosyl)imidazole + H+ + Phosphate  (cytosol)
   Genes: WP_076624415.1

7. Uricase, EC 1.7.3.3
   2 H2O + O2 + Urate → Allantoin + CO2 + Hydrogen peroxide  (cytosol)
   Genes: WP_076623251.1

Genes: WP_076623726.1, WP_076624415.1, WP_017468404.1, WP_017469698.1, WP_076624826.1, WP_076623251.1

Subsystem: Nucleotides and nucleic acids